Pathway: Metabolic pathways - Bradyrhizobium elkanii (part 1 of 10)
KEGG pathway bel01100
Organism: Bradyrhizobium elkanii (Prokaryotes > Bacteria > Alphaproteobacteria > Bradyrhizobium)
Projected from a reference pathway through KEGG orthologs, so not all of it need apply to this organism.
Class: Pathway map

Fatty acid biosynthesis, elongation (module M00083, complete in this genome):
Step 1: Acetyl-[acyl-carrier protein] + Malonyl-[acyl-carrier protein] <=> Acetoacetyl-[acp]. Acetyl-[acyl-carrier protein] + Malonyl-[acyl-carrier protein] <=> Acetoacetyl-[acp] + CO2 + Acyl-carrier protein (R04355, EC 2.3.1.179, 2.3.1.41). Catalysed by 3-oxoacyl-[acyl-carrier-protein] synthase I: fabB (BE61_09380); 3-oxoacyl-[acyl-carrier-protein] synthase II: fabF (BE61_31410), fabF (BE61_61410), fabF (BE61_63770), fabF (BE61_63780).
Step 2: Acetoacetyl-[acp] <=> (3R)-3-Hydroxybutanoyl-[acyl-carrier protein]. (3R)-3-Hydroxybutanoyl-[acyl-carrier protein] + NADP+ <=> Acetoacetyl-[acp] + NADPH + H+ (R04533, EC 1.1.1.100). Catalysed by 3-oxoacyl-[acyl-carrier protein] reductase: fabG (BE61_18720), fabG (BE61_61430), BE61_63940, BE61_66820, phbB (BE61_73360), BE61_73650, BE61_86570, BE61_88980, bdhA (BE61_88990).
Step 3: (3R)-3-Hydroxybutanoyl-[acyl-carrier protein] <=> But-2-enoyl-[acyl-carrier protein]. (3R)-3-Hydroxybutanoyl-[acyl-carrier protein] <=> But-2-enoyl-[acyl-carrier protein] + H2O (R04428, EC 4.2.1.59). Catalysed by 3-hydroxyacyl-[acyl-carrier protein] dehydratase / trans-2-decenoyl-[acyl-carrier protein] isomerase: fabA (BE61_09370), fabA (BE61_44610); 3-hydroxyacyl-[acyl-carrier-protein] dehydratase: fabZ (BE61_54300), fabZ (BE61_63760).
Step 4: But-2-enoyl-[acyl-carrier protein] <=> Butyryl-[acp]. Butyryl-[acp] + NAD+ <=> But-2-enoyl-[acyl-carrier protein] + NADH + H+ (R04429, EC 1.3.1.9). Catalysed by enoyl-[acyl-carrier protein] reductase / trans-2-enoyl-CoA reductase (NAD+): BE61_09390.
Step 5: Butyryl-[acp] + Malonyl-[acyl-carrier protein] <=> 3-Oxohexanoyl-[acp]. Butyryl-[acp] + Malonyl-[acyl-carrier protein] <=> 3-Oxohexanoyl-[acp] + CO2 + Acyl-carrier protein (R04952, EC 2.3.1.179, 2.3.1.41). Catalysed by 3-oxoacyl-[acyl-carrier-protein] synthase I: fabB; 3-oxoacyl-[acyl-carrier-protein] synthase II: fabF.
Step 6: 3-Oxohexanoyl-[acp] <=> (3R)-3-Hydroxyhexanoyl-[acyl-carrier protein]. (3R)-3-Hydroxyhexanoyl-[acyl-carrier protein] + NADP+ <=> 3-Oxohexanoyl-[acp] + NADPH + H+ (R04953, EC 1.1.1.100). Catalysed by 3-oxoacyl-[acyl-carrier protein] reductase: fabG, BE61_63940, BE61_66820, phbB, BE61_73650, BE61_86570, BE61_88980, bdhA.
Step 7: (3R)-3-Hydroxyhexanoyl-[acyl-carrier protein] <=> trans-Hex-2-enoyl-[acp]. (3R)-3-Hydroxyhexanoyl-[acyl-carrier protein] <=> trans-Hex-2-enoyl-[acp] + H2O (R04954, EC 4.2.1.59). Catalysed by 3-hydroxyacyl-[acyl-carrier protein] dehydratase / trans-2-decenoyl-[acyl-carrier protein] isomerase: fabA; 3-hydroxyacyl-[acyl-carrier-protein] dehydratase: fabZ.
Step 8: trans-Hex-2-enoyl-[acp] <=> Hexanoyl-[acp]. Hexanoyl-[acp] + NAD+ <=> trans-Hex-2-enoyl-[acp] + NADH + H+ (R04955, EC 1.3.1.9). Catalysed by enoyl-[acyl-carrier protein] reductase / trans-2-enoyl-CoA reductase (NAD+): BE61_09390.
Step 9: Hexanoyl-[acp] + Malonyl-[acyl-carrier protein] <=> 3-Oxooctanoyl-[acp]. Hexanoyl-[acp] + Malonyl-[acyl-carrier protein] <=> 3-Oxooctanoyl-[acp] + CO2 + Acyl-carrier protein (R04957, EC 2.3.1.179, 2.3.1.41). Catalysed by 3-oxoacyl-[acyl-carrier-protein] synthase I: fabB; 3-oxoacyl-[acyl-carrier-protein] synthase II: fabF.
Step 10: 3-Oxooctanoyl-[acp] <=> (3R)-3-Hydroxyoctanoyl-[acyl-carrier protein]. (3R)-3-Hydroxyoctanoyl-[acyl-carrier protein] + NADP+ <=> 3-Oxooctanoyl-[acp] + NADPH + H+ (R04536, EC 1.1.1.100). Catalysed by 3-oxoacyl-[acyl-carrier protein] reductase: fabG, BE61_63940, BE61_66820, phbB, BE61_73650, BE61_86570, BE61_88980, bdhA.
Step 11: (3R)-3-Hydroxyoctanoyl-[acyl-carrier protein] <=> trans-Oct-2-enoyl-[acp]. (3R)-3-Hydroxyoctanoyl-[acyl-carrier protein] <=> trans-Oct-2-enoyl-[acp] + H2O (R04537, EC 4.2.1.59). Catalysed by 3-hydroxyacyl-[acyl-carrier protein] dehydratase / trans-2-decenoyl-[acyl-carrier protein] isomerase: fabA; 3-hydroxyacyl-[acyl-carrier-protein] dehydratase: fabZ.
Step 12: trans-Oct-2-enoyl-[acp] <=> Octanoyl-[acp]. Octanoyl-[acp] + NAD+ <=> trans-Oct-2-enoyl-[acp] + NADH + H+ (R04958, EC 1.3.1.9). Catalysed by enoyl-[acyl-carrier protein] reductase / trans-2-enoyl-CoA reductase (NAD+): BE61_09390.
Step 13: Octanoyl-[acp] + Malonyl-[acyl-carrier protein] <=> 3-Oxodecanoyl-[acp]. Octanoyl-[acp] + Malonyl-[acyl-carrier protein] <=> 3-Oxodecanoyl-[acp] + CO2 + Acyl-carrier protein (R04960, EC 2.3.1.179, 2.3.1.41). Catalysed by 3-oxoacyl-[acyl-carrier-protein] synthase I: fabB; 3-oxoacyl-[acyl-carrier-protein] synthase II: fabF.
Step 14: 3-Oxodecanoyl-[acp] <=> (3R)-3-Hydroxydecanoyl-[acyl-carrier protein]. (3R)-3-Hydroxydecanoyl-[acyl-carrier protein] + NADP+ <=> 3-Oxodecanoyl-[acp] + NADPH (R04534, EC 1.1.1.100). Catalysed by 3-oxoacyl-[acyl-carrier protein] reductase: fabG, BE61_63940, BE61_66820, phbB, BE61_73650, BE61_86570, BE61_88980, bdhA.
Step 15: (3R)-3-Hydroxydecanoyl-[acyl-carrier protein] <=> trans-Dec-2-enoyl-[acp]. (3R)-3-Hydroxydecanoyl-[acyl-carrier protein] <=> trans-Dec-2-enoyl-[acp] + H2O (R04535, EC 4.2.1.59). Catalysed by 3-hydroxyacyl-[acyl-carrier protein] dehydratase / trans-2-decenoyl-[acyl-carrier protein] isomerase: fabA; 3-hydroxyacyl-[acyl-carrier-protein] dehydratase: fabZ.
Step 16: trans-Dec-2-enoyl-[acp] <=> Decanoyl-[acp]. Decanoyl-[acp] + NAD+ <=> trans-Dec-2-enoyl-[acp] + NADH + H+ (R04961, EC 1.3.1.9). Catalysed by enoyl-[acyl-carrier protein] reductase / trans-2-enoyl-CoA reductase (NAD+): BE61_09390.
Step 17: Decanoyl-[acp] + Malonyl-[acyl-carrier protein] <=> 3-Oxododecanoyl-[acp]. Decanoyl-[acp] + Malonyl-[acyl-carrier protein] <=> 3-Oxododecanoyl-[acp] + CO2 + Acyl-carrier protein (R04963, EC 2.3.1.179, 2.3.1.41). Catalysed by 3-oxoacyl-[acyl-carrier-protein] synthase I: fabB; 3-oxoacyl-[acyl-carrier-protein] synthase II: fabF.
Step 18: 3-Oxododecanoyl-[acp] <=> (3R)-3-Hydroxydodecanoyl-[acyl-carrier protein]. (3R)-3-Hydroxydodecanoyl-[acyl-carrier protein] + NADP+ <=> 3-Oxododecanoyl-[acp] + NADPH + H+ (R04964, EC 1.1.1.100). Catalysed by 3-oxoacyl-[acyl-carrier protein] reductase: fabG, BE61_63940, BE61_66820, phbB, BE61_73650, BE61_86570, BE61_88980, bdhA.
Step 19: (3R)-3-Hydroxydodecanoyl-[acyl-carrier protein] <=> trans-Dodec-2-enoyl-[acp]. (3R)-3-Hydroxydodecanoyl-[acyl-carrier protein] <=> trans-Dodec-2-enoyl-[acp] + H2O (R04965, EC 4.2.1.59). Catalysed by 3-hydroxyacyl-[acyl-carrier protein] dehydratase / trans-2-decenoyl-[acyl-carrier protein] isomerase: fabA; 3-hydroxyacyl-[acyl-carrier-protein] dehydratase: fabZ.
Step 20: trans-Dodec-2-enoyl-[acp] <=> Dodecanoyl-[acyl-carrier protein]. Dodecanoyl-[acyl-carrier protein] + NAD+ <=> trans-Dodec-2-enoyl-[acp] + NADH + H+ (R04724, EC 1.3.1.9). Catalysed by enoyl-[acyl-carrier protein] reductase / trans-2-enoyl-CoA reductase (NAD+): BE61_09390.
Step 21: Dodecanoyl-[acyl-carrier protein] + Malonyl-[acyl-carrier protein] <=> 3-Oxotetradecanoyl-[acp]. Dodecanoyl-[acyl-carrier protein] + Malonyl-[acyl-carrier protein] <=> 3-Oxotetradecanoyl-[acp] + CO2 + Acyl-carrier protein (R04726, EC 2.3.1.179, 2.3.1.41). Catalysed by 3-oxoacyl-[acyl-carrier-protein] synthase I: fabB; 3-oxoacyl-[acyl-carrier-protein] synthase II: fabF.
Step 22: 3-Oxotetradecanoyl-[acp] <=> (3R)-3-Hydroxytetradecanoyl-[acyl-carrier protein]. (3R)-3-Hydroxytetradecanoyl-[acyl-carrier protein] + NADP+ <=> 3-Oxotetradecanoyl-[acp] + NADPH + H+ (R04566, EC 1.1.1.100). Catalysed by 3-oxoacyl-[acyl-carrier protein] reductase: fabG, BE61_63940, BE61_66820, phbB, BE61_73650, BE61_86570, BE61_88980, bdhA.
Step 23: (3R)-3-Hydroxytetradecanoyl-[acyl-carrier protein] <=> trans-Tetradec-2-enoyl-[acp]. (3R)-3-Hydroxytetradecanoyl-[acyl-carrier protein] <=> trans-Tetradec-2-enoyl-[acp] + H2O (R04568, EC 4.2.1.59). Catalysed by 3-hydroxyacyl-[acyl-carrier protein] dehydratase / trans-2-decenoyl-[acyl-carrier protein] isomerase: fabA; 3-hydroxyacyl-[acyl-carrier-protein] dehydratase: fabZ.
Step 24: trans-Tetradec-2-enoyl-[acp] <=> Tetradecanoyl-[acp]. Tetradecanoyl-[acp] + NAD+ <=> trans-Tetradec-2-enoyl-[acp] + NADH + H+ (R04966, EC 1.3.1.9). Catalysed by enoyl-[acyl-carrier protein] reductase / trans-2-enoyl-CoA reductase (NAD+): BE61_09390.
Step 25: Tetradecanoyl-[acp] + Malonyl-[acyl-carrier protein] <=> 3-Oxohexadecanoyl-[acp]. Tetradecanoyl-[acp] + Malonyl-[acyl-carrier protein] <=> 3-Oxohexadecanoyl-[acp] + CO2 + Acyl-carrier protein (R04968, EC 2.3.1.179, 2.3.1.41). Catalysed by 3-oxoacyl-[acyl-carrier-protein] synthase I: fabB; 3-oxoacyl-[acyl-carrier-protein] synthase II: fabF.
Step 26: 3-Oxohexadecanoyl-[acp] <=> (3R)-3-Hydroxypalmitoyl-[acyl-carrier protein]. (3R)-3-Hydroxypalmitoyl-[acyl-carrier protein] + NADP+ <=> 3-Oxohexadecanoyl-[acp] + NADPH + H+ (R04543, EC 1.1.1.100). Catalysed by 3-oxoacyl-[acyl-carrier protein] reductase: fabG, BE61_63940, BE61_66820, phbB, BE61_73650, BE61_86570, BE61_88980, bdhA.
Step 27: (3R)-3-Hydroxypalmitoyl-[acyl-carrier protein] <=> trans-Hexadec-2-enoyl-[acp]. (3R)-3-Hydroxypalmitoyl-[acyl-carrier protein] <=> trans-Hexadec-2-enoyl-[acp] + H2O (R04544, EC 4.2.1.59). Catalysed by 3-hydroxyacyl-[acyl-carrier protein] dehydratase / trans-2-decenoyl-[acyl-carrier protein] isomerase: fabA; 3-hydroxyacyl-[acyl-carrier-protein] dehydratase: fabZ.
Step 28: trans-Hexadec-2-enoyl-[acp] <=> Hexadecanoyl-[acp]. Hexadecanoyl-[acp] + NAD+ <=> trans-Hexadec-2-enoyl-[acp] + NADH + H+ (R04969, EC 1.3.1.9). Catalysed by enoyl-[acyl-carrier protein] reductase / trans-2-enoyl-CoA reductase (NAD+): BE61_09390.

beta-Oxidation (module M00087, complete in this genome):
Step 1: Palmitoyl-CoA <=> trans-Hexadec-2-enoyl-CoA. Palmitoyl-CoA + FAD <=> trans-Hexadec-2-enoyl-CoA + FADH2 (R01279, EC 1.3.8.7, 1.3.8.8, 1.3.99.-). Catalysed by acyl-CoA dehydrogenase: acd (BE61_03550), acd (BE61_04100), acd (BE61_07510), BE61_12440, acd (BE61_27150), BE61_32260, BE61_32690, BE61_46590, BE61_63240, BE61_63930, BE61_65730, BE61_70960, BE61_71030, acd (BE61_75740), acd (BE61_83130), BE61_88380, BE61_88410; long-chain-acyl-CoA dehydrogenase: BE61_37850; acyl-CoA dehydrogenase: fadE (BE61_29480).
Step 2: trans-Hexadec-2-enoyl-CoA <=> (S)-3-Hydroxyhexadecanoyl-CoA. (S)-3-Hydroxyhexadecanoyl-CoA <=> trans-Hexadec-2-enoyl-CoA + H2O (R04738, EC 4.2.1.17). Catalysed by enoyl-CoA hydratase: fadB (BE61_69880); 3-hydroxyacyl-CoA dehydrogenase / enoyl-CoA hydratase / 3-hydroxybutyryl-CoA epimerase: fadB (BE61_15250), fadJ (BE61_29500).
Step 3: (S)-3-Hydroxyhexadecanoyl-CoA <=> 3-Oxopalmitoyl-CoA. (S)-3-Hydroxyhexadecanoyl-CoA + NAD+ <=> 3-Oxopalmitoyl-CoA + NADH + H+ (R04737, EC 1.1.1.35). Catalysed by 3-hydroxyacyl-CoA dehydrogenase / enoyl-CoA hydratase / 3-hydroxybutyryl-CoA epimerase: fadB, fadJ; 3-hydroxyacyl-CoA dehydrogenase: BE61_14560, fadN (BE61_88360).
Step 4: 3-Oxopalmitoyl-CoA <=> Tetradecanoyl-CoA + Acetyl-CoA. Tetradecanoyl-CoA + Acetyl-CoA <=> CoA + 3-Oxopalmitoyl-CoA (R03991, EC 2.3.1.16). Catalysed by acetyl-CoA acyltransferase: atoB (BE61_13900), BE61_14580, BE61_24580, BE61_31560, BE61_88370.
Step 5: Tetradecanoyl-CoA <=> trans-Tetradec-2-enoyl-CoA. Tetradecanoyl-CoA + FAD <=> trans-Tetradec-2-enoyl-CoA + FADH2 (R03990, EC 1.3.8.7, 1.3.8.8, 1.3.99.-). Catalysed by acyl-CoA dehydrogenase: acd, BE61_12440, BE61_32260, BE61_32690, BE61_46590, BE61_63240, BE61_63930, BE61_65730, BE61_70960, BE61_71030, BE61_88380, BE61_88410; long-chain-acyl-CoA dehydrogenase: BE61_37850; acyl-CoA dehydrogenase: fadE.
Step 6: trans-Tetradec-2-enoyl-CoA <=> (S)-3-Hydroxytetradecanoyl-CoA. (S)-3-Hydroxytetradecanoyl-CoA <=> trans-Tetradec-2-enoyl-CoA + H2O (R04740, EC 4.2.1.17). Catalysed by enoyl-CoA hydratase: fadB; 3-hydroxyacyl-CoA dehydrogenase / enoyl-CoA hydratase / 3-hydroxybutyryl-CoA epimerase: fadB, fadJ.
Step 7: (S)-3-Hydroxytetradecanoyl-CoA <=> 3-Oxotetradecanoyl-CoA. (S)-3-Hydroxytetradecanoyl-CoA + NAD+ <=> 3-Oxotetradecanoyl-CoA + NADH (R04739, EC 1.1.1.35). Catalysed by 3-hydroxyacyl-CoA dehydrogenase / enoyl-CoA hydratase / 3-hydroxybutyryl-CoA epimerase: fadB, fadJ; 3-hydroxyacyl-CoA dehydrogenase: BE61_14560, fadN.
Step 8: 3-Oxotetradecanoyl-CoA <=> Lauroyl-CoA + Acetyl-CoA. Lauroyl-CoA + Acetyl-CoA <=> CoA + 3-Oxotetradecanoyl-CoA (R03858, EC 2.3.1.16). Catalysed by acetyl-CoA acyltransferase: atoB, BE61_14580, BE61_24580, BE61_31560, BE61_88370.
Step 9: Lauroyl-CoA <=> 2-trans-Dodecenoyl-CoA. Lauroyl-CoA + FAD <=> 2-trans-Dodecenoyl-CoA + FADH2 (R03857, EC 1.3.8.7, 1.3.8.8, 1.3.99.-). Catalysed by acyl-CoA dehydrogenase: acd, BE61_12440, BE61_32260, BE61_32690, BE61_46590, BE61_63240, BE61_63930, BE61_65730, BE61_70960, BE61_71030, BE61_88380, BE61_88410; long-chain-acyl-CoA dehydrogenase: BE61_37850; acyl-CoA dehydrogenase: fadE.
Step 10: 2-trans-Dodecenoyl-CoA <=> (S)-3-Hydroxydodecanoyl-CoA. (S)-3-Hydroxydodecanoyl-CoA <=> 2-trans-Dodecenoyl-CoA + H2O (R04170, EC 4.2.1.17). Catalysed by enoyl-CoA hydratase: fadB; 3-hydroxyacyl-CoA dehydrogenase / enoyl-CoA hydratase / 3-hydroxybutyryl-CoA epimerase: fadB, fadJ.
Step 11: (S)-3-Hydroxydodecanoyl-CoA <=> 3-Oxododecanoyl-CoA. (S)-3-Hydroxydodecanoyl-CoA + NAD+ <=> 3-Oxododecanoyl-CoA + NADH + H+ (R04741, EC 1.1.1.35). Catalysed by 3-hydroxyacyl-CoA dehydrogenase / enoyl-CoA hydratase / 3-hydroxybutyryl-CoA epimerase: fadB, fadJ; 3-hydroxyacyl-CoA dehydrogenase: BE61_14560, fadN.
Step 12: 3-Oxododecanoyl-CoA <=> Decanoyl-CoA + Acetyl-CoA. Decanoyl-CoA + Acetyl-CoA <=> CoA + 3-Oxododecanoyl-CoA (R04742, EC 2.3.1.16). Catalysed by acetyl-CoA acyltransferase: atoB, BE61_14580, BE61_24580, BE61_31560, BE61_88370.
Step 13: Decanoyl-CoA <=> trans-Dec-2-enoyl-CoA. Decanoyl-CoA + FAD <=> trans-Dec-2-enoyl-CoA + FADH2 (R04754, EC 1.3.8.7, 1.3.8.8, 1.3.99.-). Catalysed by acyl-CoA dehydrogenase: acd, BE61_12440, BE61_32260, BE61_32690, BE61_46590, BE61_63240, BE61_63930, BE61_65730, BE61_70960, BE61_71030, BE61_88380, BE61_88410; long-chain-acyl-CoA dehydrogenase: BE61_37850; acyl-CoA dehydrogenase: fadE.
Step 14: trans-Dec-2-enoyl-CoA <=> (S)-Hydroxydecanoyl-CoA. (S)-Hydroxydecanoyl-CoA <=> trans-Dec-2-enoyl-CoA + H2O (R04744, EC 4.2.1.17). Catalysed by enoyl-CoA hydratase: fadB; 3-hydroxyacyl-CoA dehydrogenase / enoyl-CoA hydratase / 3-hydroxybutyryl-CoA epimerase: fadB, fadJ.
Step 15: (S)-Hydroxydecanoyl-CoA <=> 3-Oxodecanoyl-CoA. (S)-Hydroxydecanoyl-CoA + NAD+ <=> 3-Oxodecanoyl-CoA + NADH + H+ (R04743, EC 1.1.1.35). Catalysed by 3-hydroxyacyl-CoA dehydrogenase: BE61_14560, fadN.
Step 16: 3-Oxodecanoyl-CoA <=> Octanoyl-CoA + Acetyl-CoA. Octanoyl-CoA + Acetyl-CoA <=> CoA + 3-Oxodecanoyl-CoA (R03778, EC 2.3.1.16). Catalysed by acetyl-CoA acyltransferase: atoB, BE61_14580, BE61_24580, BE61_31560, BE61_88370.
Step 17: Octanoyl-CoA <=> trans-Oct-2-enoyl-CoA. Octanoyl-CoA + FAD <=> trans-Oct-2-enoyl-CoA + FADH2 (R03777, EC 1.3.8.7, 1.3.8.8, 1.3.99.-). Catalysed by acyl-CoA dehydrogenase: acd, BE61_12440, BE61_32260, BE61_32690, BE61_46590, BE61_63240, BE61_63930, BE61_65730, BE61_70960, BE61_71030, BE61_88380, BE61_88410; long-chain-acyl-CoA dehydrogenase: BE61_37850; acyl-CoA dehydrogenase: fadE.
Step 18: trans-Oct-2-enoyl-CoA <=> (S)-3-Hydroxyoctanoyl-CoA. (S)-3-Hydroxyoctanoyl-CoA <=> trans-Oct-2-enoyl-CoA + H2O (R04746, EC 4.2.1.17). Catalysed by enoyl-CoA hydratase: fadB; 3-hydroxyacyl-CoA dehydrogenase / enoyl-CoA hydratase / 3-hydroxybutyryl-CoA epimerase: fadB, fadJ.
Step 19: (S)-3-Hydroxyoctanoyl-CoA <=> 3-Oxooctanoyl-CoA. (S)-3-Hydroxyoctanoyl-CoA + NAD+ <=> 3-Oxooctanoyl-CoA + NADH + H+ (R04745, EC 1.1.1.35). Catalysed by 3-hydroxyacyl-CoA dehydrogenase / enoyl-CoA hydratase / 3-hydroxybutyryl-CoA epimerase: fadB, fadJ; 3-hydroxyacyl-CoA dehydrogenase: BE61_14560, fadN.
Step 20: 3-Oxooctanoyl-CoA <=> Hexanoyl-CoA + Acetyl-CoA. Hexanoyl-CoA + Acetyl-CoA <=> CoA + 3-Oxooctanoyl-CoA (R04747, EC 2.3.1.16). Catalysed by acetyl-CoA acyltransferase: atoB, BE61_14580, BE61_24580, BE61_31560, BE61_88370.
Step 21: Hexanoyl-CoA <=> trans-Hex-2-enoyl-CoA. Hexanoyl-CoA + FAD <=> trans-Hex-2-enoyl-CoA + FADH2 (R04751, EC 1.3.8.7, 1.3.8.8, 1.3.99.-). Catalysed by acyl-CoA dehydrogenase: acd, BE61_12440, BE61_32260, BE61_32690, BE61_46590, BE61_63240, BE61_63930, BE61_65730, BE61_70960, BE61_71030, BE61_88380, BE61_88410; long-chain-acyl-CoA dehydrogenase: BE61_37850; acyl-CoA dehydrogenase: fadE.
Step 22: trans-Hex-2-enoyl-CoA <=> (S)-Hydroxyhexanoyl-CoA. (S)-Hydroxyhexanoyl-CoA <=> trans-Hex-2-enoyl-CoA + H2O (R04749, EC 4.2.1.17). Catalysed by enoyl-CoA hydratase: fadB; 3-hydroxyacyl-CoA dehydrogenase / enoyl-CoA hydratase / 3-hydroxybutyryl-CoA epimerase: fadB, fadJ.
Step 23: (S)-Hydroxyhexanoyl-CoA <=> 3-Oxohexanoyl-CoA. (S)-Hydroxyhexanoyl-CoA + NAD+ <=> 3-Oxohexanoyl-CoA + NADH + H+ (R04748, EC 1.1.1.35). Catalysed by 3-hydroxyacyl-CoA dehydrogenase / enoyl-CoA hydratase / 3-hydroxybutyryl-CoA epimerase: fadB, fadJ; 3-hydroxyacyl-CoA dehydrogenase: BE61_14560, fadN.
Step 24: 3-Oxohexanoyl-CoA <=> Butanoyl-CoA + Acetyl-CoA. Acetyl-CoA + Butanoyl-CoA <=> CoA + 3-Oxohexanoyl-CoA (R01177, EC 2.3.1.16, 2.3.1.9). Catalysed by acetyl-CoA C-acetyltransferase: atoB (BE61_11300), atoB, BE61_14580, BE61_15240, BE61_24580, atoB (BE61_29490), BE61_31560, atoB (BE61_37820), atoB (BE61_47770), BE61_63090, BE61_63280, BE61_71090, BE61_88370.
Step 25: Butanoyl-CoA <=> Crotonoyl-CoA. Butanoyl-CoA + FAD <=> FADH2 + Crotonoyl-CoA (R01175, EC 1.3.8.7, 1.3.99.-). Catalysed by acyl-CoA dehydrogenase: acd, BE61_12440, BE61_32260, BE61_32690, BE61_46590, BE61_63240, BE61_63930, BE61_65730, BE61_70960, BE61_71030, BE61_88380, BE61_88410; acyl-CoA dehydrogenase: fadE.
Step 26: Crotonoyl-CoA <=> (S)-3-Hydroxybutanoyl-CoA. (S)-3-Hydroxybutanoyl-CoA <=> Crotonoyl-CoA + H2O (R03026, EC 4.2.1.150, 4.2.1.17). Catalysed by enoyl-CoA hydratase: fadB; short-chain-enoyl-CoA hydratase: BE61_24190, BE61_56070, BE61_64820; 3-hydroxyacyl-CoA dehydrogenase / enoyl-CoA hydratase / 3-hydroxybutyryl-CoA epimerase: fadB, fadJ.
Step 27: (S)-3-Hydroxybutanoyl-CoA <=> Acetoacetyl-CoA. (S)-3-Hydroxybutanoyl-CoA + NAD+ <=> Acetoacetyl-CoA + NADH + H+ (R01975, EC 1.1.1.35). Catalysed by 3-hydroxyacyl-CoA dehydrogenase / enoyl-CoA hydratase / 3-hydroxybutyryl-CoA epimerase: fadB, fadJ; 3-hydroxyacyl-CoA dehydrogenase: BE61_14560, fadN.
Step 28: Acetoacetyl-CoA <=> Acetyl-CoA. 2 Acetyl-CoA <=> CoA + Acetoacetyl-CoA (R00238, EC 2.3.1.16, 2.3.1.9). Catalysed by acetyl-CoA C-acetyltransferase: atoB, BE61_14580, BE61_15240, BE61_24580, BE61_31560, BE61_63090, BE61_63280, BE61_71090, BE61_88370.

Reductive pentose phosphate cycle (Calvin cycle) (module M00165, complete in this genome):
Step 1: CO2 + D-Ribulose 1,5-bisphosphate <=> 3-Phospho-D-glycerate. D-Ribulose 1,5-bisphosphate + CO2 + H2O <=> 2 3-Phospho-D-glycerate (R00024, EC 4.1.1.39). Catalysed by ribulose-bisphosphate carboxylase large chain: cbbL (BE61_67790); ribulose-bisphosphate carboxylase small chain: cbbS (BE61_67780).
Step 2: 3-Phospho-D-glycerate <=> 3-Phospho-D-glyceroyl phosphate. ATP + 3-Phospho-D-glycerate <=> ADP + 3-Phospho-D-glyceroyl phosphate (R01512, EC 2.7.2.3). Catalysed by phosphoglycerate kinase: pgk (BE61_86400).
Step 3: 3-Phospho-D-glyceroyl phosphate <=> D-Glyceraldehyde 3-phosphate. D-Glyceraldehyde 3-phosphate + Orthophosphate + NAD+ <=> 3-Phospho-D-glyceroyl phosphate + NADH + H+ (R01061, EC 1.2.1.12). Catalysed by glyceraldehyde 3-phosphate dehydrogenase (phosphorylating): gapA (BE61_86390).
Step 4: D-Glyceraldehyde 3-phosphate <=> Glycerone phosphate (R01015, EC 5.3.1.1). Catalysed by triosephosphate isomerase (TIM): tpiA (BE61_54710).
Step 5: D-Glyceraldehyde 3-phosphate + Glycerone phosphate <=> D-Fructose 1,6-bisphosphate. D-Fructose 1,6-bisphosphate <=> Glycerone phosphate + D-Glyceraldehyde 3-phosphate (R01068, EC 4.1.2.13). Catalysed by fructose 1,6-bisphosphate aldolase/phosphatase: BE61_73420; fructose-bisphosphate aldolase, class I: BE61_86420; fructose-bisphosphate aldolase, class II: cbbA (BE61_67800), cbbA (BE61_86410).
Step 6: D-Fructose 1,6-bisphosphate <=> D-Fructose 6-phosphate. D-Fructose 1,6-bisphosphate + H2O <=> D-Fructose 6-phosphate + Orthophosphate (R00762, EC 3.1.3.11). Catalysed by fructose 1,6-bisphosphate aldolase/phosphatase: BE61_73420; fructose-1,6-bisphosphatase I: cbbF (BE61_67830); fructose-1,6-bisphosphatase II / sedoheptulose-1,7-bisphosphatase: BE61_59170.
Step 7: D-Fructose 6-phosphate + D-Glyceraldehyde 3-phosphate <=> D-Erythrose 4-phosphate + D-Xylulose 5-phosphate (R01067, EC 2.2.1.1). Catalysed by transketolase: BE61_19660, BE61_19670, cbbT (BE61_67810), tktA (BE61_86380).
Step 8: D-Erythrose 4-phosphate + Glycerone phosphate <=> Sedoheptulose 1,7-bisphosphate. Sedoheptulose 1,7-bisphosphate <=> Glycerone phosphate + D-Erythrose 4-phosphate (R01829, EC 4.1.2.13). Catalysed by fructose-bisphosphate aldolase, class I: BE61_86420; fructose-bisphosphate aldolase, class II: cbbA.
Step 9: From the product of step 7: D-Erythrose 4-phosphate + D-Fructose 6-phosphate <=> Sedoheptulose 7-phosphate + D-Glyceraldehyde 3-phosphate. Sedoheptulose 7-phosphate + D-Glyceraldehyde 3-phosphate <=> D-Erythrose 4-phosphate + D-Fructose 6-phosphate (R08575, EC 2.2.1.2). Catalysed by transaldolase / glucose-6-phosphate isomerase: BE61_34630.
Step 10: From the product of step 8: Sedoheptulose 1,7-bisphosphate <=> Sedoheptulose 7-phosphate. Sedoheptulose 1,7-bisphosphate + H2O <=> Sedoheptulose 7-phosphate + Orthophosphate (R01845, EC 3.1.3.11, 3.1.3.37). Catalysed by fructose-1,6-bisphosphatase II / sedoheptulose-1,7-bisphosphatase: BE61_59170.
Step 11: Sedoheptulose 7-phosphate + D-Glyceraldehyde 3-phosphate <=> D-Ribose 5-phosphate + D-Xylulose 5-phosphate (R01641, EC 2.2.1.1). Catalysed by transketolase: BE61_19660, BE61_19670, cbbT, tktA.
Step 12: D-Ribose 5-phosphate <=> D-Ribulose 5-phosphate (R01056, EC 5.3.1.6). Catalysed by ribose 5-phosphate isomerase A: rpiA (BE61_64290).
Step 13: From the product of step 11: D-Xylulose 5-phosphate <=> D-Ribulose 5-phosphate. D-Ribulose 5-phosphate <=> D-Xylulose 5-phosphate (R01529, EC 5.1.3.1). Catalysed by ribulose-phosphate 3-epimerase: BE61_43320.
Step 14: D-Ribulose 5-phosphate <=> D-Ribulose 1,5-bisphosphate. ATP + D-Ribulose 5-phosphate <=> ADP + D-Ribulose 1,5-bisphosphate (R01523, EC 2.7.1.19). Catalysed by phosphoribulokinase: cbbP (BE61_67820).

Citrate cycle (TCA cycle, Krebs cycle) (module M00009, complete in this genome):
Step 1: Acetyl-CoA + Oxaloacetate <=> Citrate. Citrate + CoA <=> Acetyl-CoA + H2O + Oxaloacetate (R00351, EC 2.3.3.1). Catalysed by citrate synthase: gltA (BE61_11930), gltA (BE61_11940), gltA (BE61_54370).
Step 2: Citrate <=> Isocitrate. Citrate <=> cis-Aconitate + H2O (R01325, EC 4.2.1.3). Catalysed by aconitate hydratase A / 2-methylisocitrate dehydratase: acnA (BE61_05740). Then: Isocitrate <=> cis-Aconitate + H2O (R01900, EC 4.2.1.3). Catalysed by aconitate hydratase A / 2-methylisocitrate dehydratase: acnA. Alternatively: Citrate <=> Isocitrate (R01324, EC 4.2.1.3). Catalysed by aconitate hydratase A / 2-methylisocitrate dehydratase: acnA.
Step 3: Isocitrate <=> 2-Oxoglutarate. Isocitrate + NADP+ <=> Oxalosuccinate + NADPH + H+ (R01899, EC 1.1.1.42). Catalysed by isocitrate dehydrogenase: icdA (BE61_42640). Then: Oxalosuccinate <=> 2-Oxoglutarate + CO2 (R00268, EC 1.1.1.42). Catalysed by isocitrate dehydrogenase: icdA. Alternatively: Isocitrate + NADP+ <=> 2-Oxoglutarate + CO2 + NADPH + H+ (R00267, EC 1.1.1.42). Catalysed by isocitrate dehydrogenase: icdA.
Step 4: 2-Oxoglutarate + Enzyme N6-(lipoyl)lysine => [Dihydrolipoyllysine-residue succinyltransferase] S-succinyldihydrolipoyllysine. 2-Oxoglutarate + Thiamin diphosphate <=> 3-Carboxy-1-hydroxypropyl-ThPP + CO2 (R00621, EC 1.2.4.2). Catalysed by 2-oxoglutarate dehydrogenase E1 component: sucA (BE61_05610). Then: 3-Carboxy-1-hydroxypropyl-ThPP + Enzyme N6-(lipoyl)lysine <=> [Dihydrolipoyllysine-residue succinyltransferase] S-succinyldihydrolipoyllysine + Thiamin diphosphate (R03316, EC 1.2.4.2). Catalysed by 2-oxoglutarate dehydrogenase E1 component: sucA. Alternatively: 2-Oxoglutarate + Enzyme N6-(lipoyl)lysine <=> [Dihydrolipoyllysine-residue succinyltransferase] S-succinyldihydrolipoyllysine + CO2 (R01700, EC 1.2.4.2). Catalysed by 2-oxoglutarate dehydrogenase E1 component: sucA.
Step 5: [Dihydrolipoyllysine-residue succinyltransferase] S-succinyldihydrolipoyllysine => Succinyl-CoA + Enzyme N6-(dihydrolipoyl)lysine. Succinyl-CoA + Enzyme N6-(dihydrolipoyl)lysine <=> CoA + [Dihydrolipoyllysine-residue succinyltransferase] S-succinyldihydrolipoyllysine (R02570, EC 2.3.1.61). Catalysed by 2-oxoglutarate dehydrogenase E2 component (dihydrolipoamide succinyltransferase): BE61_05600.
Step 6: Enzyme N6-(dihydrolipoyl)lysine <=> Enzyme N6-(lipoyl)lysine. Enzyme N6-(dihydrolipoyl)lysine + NAD+ <=> Enzyme N6-(lipoyl)lysine + NADH + H+ (R07618, EC 1.8.1.4). Catalysed by dihydrolipoyl dehydrogenase: lpdA (BE61_05580), BE61_54970.
- Alternative to steps 4-5: 2-Oxoglutarate <=> Succinyl-CoA. 2 Reduced ferredoxin + Succinyl-CoA + CO2 + 2 H+ <=> 2 Oxidized ferredoxin + 2-Oxoglutarate + CoA (R01197, EC 1.2.7.11, 1.2.7.3). Catalysed by 2-oxoglutarate/2-oxoacid ferredoxin oxidoreductase subunit alpha: korA (BE61_34710); 2-oxoglutarate/2-oxoacid ferredoxin oxidoreductase subunit beta: korB (BE61_34700).
Step 7: Succinyl-CoA <=> Succinate. ATP + Succinate + CoA <=> ADP + Orthophosphate + Succinyl-CoA (R00405, EC 6.2.1.5). Catalysed by succinyl-CoA synthetase alpha subunit: sucD (BE61_05620); succinyl-CoA synthetase beta subunit: sucC (BE61_05640).
Step 8: Succinate <=> Fumarate. Quinone + Succinate <=> Hydroquinone + Fumarate (R02164, EC 1.3.5.1). Catalysed by succinate dehydrogenase flavoprotein subunit: sdhA (BE61_06300); succinate dehydrogenase iron-sulfur subunit: sdhB (BE61_06310); succinate dehydrogenase cytochrome b subunit: sdhC (BE61_06280); succinate dehydrogenase membrane anchor subunit: sdhD (BE61_06290).
Step 9: Fumarate <=> (S)-Malate. (S)-Malate <=> Fumarate + H2O (R01082, EC 4.2.1.2). Catalysed by fumarate hydratase, class I: BE61_42150; fumarate hydratase, class II: fumC (BE61_36730).
Step 10: (S)-Malate <=> Oxaloacetate. (S)-Malate + NAD+ <=> Oxaloacetate + NADH + H+ (R00342, EC 1.1.1.37). Catalysed by malate dehydrogenase: mdh (BE61_05650).

Tetrahydrofolate biosynthesis, GTP => THF (module M00126, complete in this genome):
Step 1: GTP <=> Formamidopyrimidine nucleoside triphosphate. GTP + H2O <=> Formamidopyrimidine nucleoside triphosphate (R00428, EC 3.5.4.16). Catalysed by GTP cyclohydrolase IA: folE (BE61_45080), folE (BE61_82240).
Step 2: Formamidopyrimidine nucleoside triphosphate <=> 2,5-Diaminopyrimidine nucleoside triphosphate. Formamidopyrimidine nucleoside triphosphate + H2O <=> 2,5-Diaminopyrimidine nucleoside triphosphate + Formate (R05046, EC 3.5.4.16). Catalysed by GTP cyclohydrolase IA: folE.
Step 3: 2,5-Diaminopyrimidine nucleoside triphosphate <=> 2,5-Diamino-6-(5'-triphosphoryl-3',4'-trihydroxy-2'-oxopentyl)-amino-4-oxopyrimidine (R05048, EC 3.5.4.16). Catalysed by GTP cyclohydrolase IA: folE.
Step 4: 2,5-Diamino-6-(5'-triphosphoryl-3',4'-trihydroxy-2'-oxopentyl)-amino-4-oxopyrimidine <=> 7,8-Dihydroneopterin 3'-triphosphate. 7,8-Dihydroneopterin 3'-triphosphate + H2O <=> 2,5-Diamino-6-(5'-triphosphoryl-3',4'-trihydroxy-2'-oxopentyl)-amino-4-oxopyrimidine (R04639, EC 3.5.4.16). Catalysed by GTP cyclohydrolase IA: folE.
Step 5: 7,8-Dihydroneopterin 3'-triphosphate <=> Dihydroneopterin phosphate. Reaction R04638. No gene is listed for this step.
Step 6: Dihydroneopterin phosphate <=> 7,8-Dihydroneopterin. Reaction R04621. No gene is listed for this step.
- Alternative to steps 5-6: 7,8-Dihydroneopterin 3'-triphosphate <=> 7,8-Dihydroneopterin. 7,8-Dihydroneopterin 3'-triphosphate + 3 H2O <=> 7,8-Dihydroneopterin + 3 Orthophosphate (R04620, EC 3.1.3.1). Catalysed by alkaline phosphatase: BE61_06400; alkaline phosphatase D: phoD (BE61_06530), BE61_75000.
Step 7: 7,8-Dihydroneopterin <=> 6-(Hydroxymethyl)-7,8-dihydropterin. 7,8-Dihydroneopterin <=> Glycolaldehyde + 6-(Hydroxymethyl)-7,8-dihydropterin (R03504, EC 4.1.2.25). Catalysed by 7,8-dihydroneopterin aldolase/epimerase/oxygenase: folB (BE61_69700).
Step 8: 6-(Hydroxymethyl)-7,8-dihydropterin <=> 6-Hydroxymethyl-7,8-dihydropterin diphosphate. ATP + 6-(Hydroxymethyl)-7,8-dihydropterin <=> AMP + 6-Hydroxymethyl-7,8-dihydropterin diphosphate (R03503, EC 2.7.6.3). Catalysed by 2-amino-4-hydroxy-6-hydroxymethyldihydropteridine diphosphokinase: folK (BE61_69710).
Step 9: From the product of step 7: 6-(Hydroxymethyl)-7,8-dihydropterin <=> Dihydropteroate. 6-(Hydroxymethyl)-7,8-dihydropterin + 4-Aminobenzoate <=> Dihydropteroate + H2O (R03066, EC 2.5.1.15). Catalysed by dihydropteroate synthase: folP (BE61_69690).
Step 10: From the product of step 8: 6-Hydroxymethyl-7,8-dihydropterin diphosphate <=> Dihydropteroate. 6-Hydroxymethyl-7,8-dihydropterin diphosphate + 4-Aminobenzoate <=> Diphosphate + Dihydropteroate (R03067, EC 2.5.1.15). Catalysed by dihydropteroate synthase: folP.
Step 11: Dihydropteroate <=> Dihydrofolate. ATP + Dihydropteroate + L-Glutamate <=> ADP + Orthophosphate + Dihydrofolate (R02237, EC 6.3.2.12, 6.3.2.17). Catalysed by dihydrofolate synthase / folylpolyglutamate synthase: folC (BE61_09100).
Step 12: Dihydrofolate <=> Tetrahydrofolate. Tetrahydrofolate + NAD+ <=> Dihydrofolate + NADH + H+ (R00936, EC 1.5.1.3). Catalysed by dihydrofolate reductase: folA (BE61_36840). Alternatively: Tetrahydrofolate + NADP+ <=> Dihydrofolate + NADPH + H+ (R00939, EC 1.5.1.3). Catalysed by dihydrofolate reductase: folA.

Pentose phosphate pathway (Pentose phosphate cycle) (module M00004, complete in this genome):
Step 1: beta-D-Glucose 6-phosphate <=> D-Glucono-1,5-lactone 6-phosphate. beta-D-Glucose 6-phosphate + NADP+ <=> D-Glucono-1,5-lactone 6-phosphate + NADPH + H+ (R02736, EC 1.1.1.363, 1.1.1.49). Catalysed by glucose-6-phosphate 1-dehydrogenase: BE61_34610. Alternatively: beta-D-Glucose 6-phosphate + NAD+ <=> D-Glucono-1,5-lactone 6-phosphate + NADH + H+ (R10907, EC 1.1.1.363). Catalysed by glucose-6-phosphate 1-dehydrogenase: BE61_34610.
Step 2: D-Glucono-1,5-lactone 6-phosphate <=> 6-Phospho-D-gluconate. D-Glucono-1,5-lactone 6-phosphate + H2O <=> 6-Phospho-D-gluconate (R02035, EC 3.1.1.31). Catalysed by 6-phosphogluconolactonase: BE61_34600.
